A KEGG organism pathway
Organism: Guyparkeria halophila (Prokaryotes > Bacteria > other Gammaproteobacteria > Guyparkeria)
Genes are placed on KEGG's reference pathway by orthology. The organism may not use every step.

Reaction sequence 1:
(1) Pyruvate => (S)-2-Acetolactate. (S)-2-Acetolactate + CO2 <=> 2 Pyruvate (R00226, EC 2.2.1.6). Catalysed by acetolactate synthase I/II/III large subunit: GM160_00285, GM160_02385; acetolactate synthase I/III small subunit: ilvN (GM160_02390).
(2) (S)-2-Acetolactate <=> 3-Hydroxy-3-methyl-2-oxobutanoic acid (R05071, EC 1.1.1.86). Catalysed by ketol-acid reductoisomerase: ilvC (GM160_02395).
(3) 3-Hydroxy-3-methyl-2-oxobutanoic acid => (R)-2,3-Dihydroxy-3-methylbutanoate. (R)-2,3-Dihydroxy-3-methylbutanoate + NADP+ <=> 3-Hydroxy-3-methyl-2-oxobutanoic acid + NADPH + H+ (R04440, EC 1.1.1.86). Catalysed by ketol-acid reductoisomerase: ilvC.
* Alternative to steps 2-3: (S)-2-Acetolactate => (R)-2,3-Dihydroxy-3-methylbutanoate. (R)-2,3-Dihydroxy-3-methylbutanoate + NADP+ <=> (S)-2-Acetolactate + NADPH + H+ (R04439, EC 1.1.1.86). Catalysed by ketol-acid reductoisomerase: ilvC.
(4) (R)-2,3-Dihydroxy-3-methylbutanoate => 3-Methyl-2-oxobutanoic acid. (R)-2,3-Dihydroxy-3-methylbutanoate <=> 3-Methyl-2-oxobutanoic acid + H2O (R04441, EC 4.2.1.9). Catalysed by dihydroxy-acid dehydratase: ilvD (GM160_02910), ilvD (GM160_05430).
(5) 3-Methyl-2-oxobutanoic acid <=> L-Valine. L-Valine + 2-Oxoglutarate <=> 3-Methyl-2-oxobutanoic acid + L-Glutamate (R01214, EC 2.6.1.42). Catalysed by branched-chain amino acid aminotransferase: GM160_10725.
(6) New starting compound: 2-Oxobutanoate => (S)-2-Aceto-2-hydroxybutanoate. Pyruvate + 2-Oxobutanoate <=> (S)-2-Aceto-2-hydroxybutanoate + CO2 (R08648, EC 2.2.1.6). Catalysed by acetolactate synthase I/II/III large subunit: GM160_00285, GM160_02385; acetolactate synthase I/III small subunit: ilvN.
(7) (S)-2-Aceto-2-hydroxybutanoate <=> (R)-3-Hydroxy-3-methyl-2-oxopentanoate (R05069, EC 1.1.1.86). Catalysed by ketol-acid reductoisomerase: ilvC.
(8) (R)-3-Hydroxy-3-methyl-2-oxopentanoate => (R)-2,3-Dihydroxy-3-methylpentanoate. (R)-2,3-Dihydroxy-3-methylpentanoate + NADP+ <=> (R)-3-Hydroxy-3-methyl-2-oxopentanoate + NADPH + H+ (R05068, EC 1.1.1.86). Catalysed by ketol-acid reductoisomerase: ilvC.
(9) (R)-2,3-Dihydroxy-3-methylpentanoate => (S)-3-Methyl-2-oxopentanoic acid. (R)-2,3-Dihydroxy-3-methylpentanoate <=> (S)-3-Methyl-2-oxopentanoic acid + H2O (R05070, EC 4.2.1.9). Catalysed by dihydroxy-acid dehydratase: ilvD.
(10) (S)-3-Methyl-2-oxopentanoic acid <=> L-Isoleucine. L-Isoleucine + 2-Oxoglutarate <=> (S)-3-Methyl-2-oxopentanoic acid + L-Glutamate (R02199, EC 2.6.1.42). Catalysed by branched-chain amino acid aminotransferase: GM160_10725.

Reaction sequence 2:
(1) Oxaloacetate + Acetyl-CoA => Citrate. Citrate + CoA <=> Acetyl-CoA + H2O + Oxaloacetate (R00351, EC 2.3.3.5). Catalysed by 2-methylcitrate synthase: GM160_10910.
(2) Citrate => Isocitrate. Citrate <=> cis-Aconitate + H2O (R01325, EC 4.2.1.3). Catalysed by aconitate hydratase 2 / 2-methylisocitrate dehydratase: acnB (GM160_07615). Then: Isocitrate <=> cis-Aconitate + H2O (R01900, EC 4.2.1.3). Catalysed by aconitate hydratase 2 / 2-methylisocitrate dehydratase: acnB. Alternatively: Citrate <=> Isocitrate (R01324, EC 4.2.1.3). Catalysed by aconitate hydratase 2 / 2-methylisocitrate dehydratase: acnB.
(3) Isocitrate => 2-Oxoglutarate. Isocitrate + NADP+ <=> Oxalosuccinate + NADPH + H+ (R01899, EC 1.1.1.42). Catalysed by isocitrate dehydrogenase: GM160_02885. Then: Oxalosuccinate <=> 2-Oxoglutarate + CO2 (R00268, EC 1.1.1.42). Catalysed by isocitrate dehydrogenase: GM160_02885. Alternatively: Isocitrate + NADP+ <=> 2-Oxoglutarate + CO2 + NADPH + H+ (R00267, EC 1.1.1.42). Catalysed by isocitrate dehydrogenase: GM160_02885.

Reaction sequence 3:
(1) L-Glutamate => N-Acetyl-L-glutamate. Acetyl-CoA + L-Glutamate <=> CoA + N-Acetyl-L-glutamate (R00259, EC 2.3.1.1). Catalysed by glutamate N-acetyltransferase / amino-acid N-acetyltransferase: argJ (GM160_09525); amino-acid N-acetyltransferase: GM160_03765.
(2) N-Acetyl-L-glutamate => N-Acetyl-L-glutamate 5-phosphate. ATP + N-Acetyl-L-glutamate <=> ADP + N-Acetyl-L-glutamate 5-phosphate (R02649, EC 2.7.2.8). Catalysed by acetylglutamate kinase: argB (GM160_11455).
(3) N-Acetyl-L-glutamate 5-phosphate => N-Acetyl-L-glutamate 5-semialdehyde. N-Acetyl-L-glutamate 5-semialdehyde + Orthophosphate + NADP+ <=> N-Acetyl-L-glutamate 5-phosphate + NADPH + H+ (R03443, EC 1.2.1.38). Catalysed by N-acetyl-gamma-glutamyl-phosphate reductase: GM160_10920.
(4) N-Acetyl-L-glutamate 5-semialdehyde => N-Acetylornithine. N-Acetylornithine + 2-Oxoglutarate <=> N-Acetyl-L-glutamate 5-semialdehyde + L-Glutamate (R02283, EC 2.6.1.11). Catalysed by acetylornithine/N-succinyldiaminopimelate aminotransferase: GM160_03750.
(5) N-Acetylornithine => L-Ornithine. N-Acetylornithine + L-Glutamate <=> L-Ornithine + N-Acetyl-L-glutamate (R02282, EC 2.3.1.35). Catalysed by glutamate N-acetyltransferase / amino-acid N-acetyltransferase: argJ.

Reaction sequence 4:
(1) 3-Methyl-2-oxobutanoic acid + Acetyl-CoA => alpha-Isopropylmalate. alpha-Isopropylmalate + CoA <=> Acetyl-CoA + 3-Methyl-2-oxobutanoic acid + H2O (R01213, EC 2.3.3.13). Catalysed by 2-isopropylmalate synthase: GM160_02405.
(2) alpha-Isopropylmalate => (2R,3S)-3-Isopropylmalate. alpha-Isopropylmalate <=> 2-Isopropylmaleate + H2O (R03968, EC 4.2.1.33). Catalysed by 3-isopropylmalate/(R)-2-methylmalate dehydratase large subunit: leuC (GM160_06145); 3-isopropylmalate/(R)-2-methylmalate dehydratase small subunit: leuD (GM160_06140). Then: (2R,3S)-3-Isopropylmalate <=> 2-Isopropylmaleate + H2O (R04001, EC 4.2.1.33). Catalysed by 3-isopropylmalate/(R)-2-methylmalate dehydratase large subunit: leuC; 3-isopropylmalate/(R)-2-methylmalate dehydratase small subunit: leuD.
(3) (2R,3S)-3-Isopropylmalate => 4-Methyl-2-oxopentanoate. (2R,3S)-3-Isopropylmalate + NAD+ <=> (2S)-2-Isopropyl-3-oxosuccinate + NADH + H+ (R04426, EC 1.1.1.85). Catalysed by 3-isopropylmalate dehydrogenase: leuB (GM160_06135). Then: 4-Methyl-2-oxopentanoate + CO2 <=> (2S)-2-Isopropyl-3-oxosuccinate (R01652). Non-enzymatic.

Reaction sequence 5:
(1) L-Aspartate => 4-Phospho-L-aspartate. ATP + L-Aspartate <=> ADP + 4-Phospho-L-aspartate (R00480, EC 2.7.2.4). Catalysed by aspartate kinase: GM160_10025.
(2) 4-Phospho-L-aspartate => L-Aspartate 4-semialdehyde. L-Aspartate 4-semialdehyde + Orthophosphate + NADP+ <=> 4-Phospho-L-aspartate + NADPH + H+ (R02291, EC 1.2.1.11). Catalysed by aspartate-semialdehyde dehydrogenase: GM160_06130.
(3) L-Aspartate 4-semialdehyde => L-2,4-Diaminobutanoate. L-Glutamate + L-Aspartate 4-semialdehyde <=> 2-Oxoglutarate + L-2,4-Diaminobutanoate (R06977, EC 2.6.1.76). Catalysed by diaminobutyrate-2-oxoglutarate transaminase: ectB (GM160_03505), GM160_11250.
(4) L-2,4-Diaminobutanoate => N(gamma)-Acetyldiaminobutyrate. L-2,4-Diaminobutanoate + Acetyl-CoA <=> N(gamma)-Acetyldiaminobutyrate + CoA (R06978, EC 2.3.1.178). Catalysed by L-2,4-diaminobutyric acid acetyltransferase: ectA (GM160_03510).
(5) N(gamma)-Acetyldiaminobutyrate => Ectoine. N(gamma)-Acetyldiaminobutyrate <=> H2O + Ectoine (R06979, EC 4.2.1.108). Catalysed by L-ectoine synthase: ectC (GM160_03500).

Reaction sequence 6 (genes listed for only part of it):
(1) Pyruvate => (R)-2-Methylmalate. Reaction R07399. No gene is listed for this step.
(2) (R)-2-Methylmalate => 2-Methylmaleate. (R)-2-Methylmalate <=> 2-Methylmaleate + H2O (R03896, EC 4.2.1.35). Catalysed by 3-isopropylmalate/(R)-2-methylmalate dehydratase large subunit: leuC; 3-isopropylmalate/(R)-2-methylmalate dehydratase small subunit: leuD.
(3) 2-Methylmaleate => D-erythro-3-Methylmalate. 2-Methylmaleate + H2O <=> D-erythro-3-Methylmalate (R03898, EC 4.2.1.35). Catalysed by 3-isopropylmalate/(R)-2-methylmalate dehydratase large subunit: leuC; 3-isopropylmalate/(R)-2-methylmalate dehydratase small subunit: leuD.
(4) D-erythro-3-Methylmalate => 2-Oxobutanoate. 2-Oxobutanoate + CO2 + NADH + H+ <=> D-erythro-3-Methylmalate + NAD+ (R00994, EC 1.1.1.85). Catalysed by 3-isopropylmalate dehydrogenase: leuB.

Further reactions:
* Links 2-Oxoglutarate + L-Phenylalanine and L-Glutamate + Phenylpyruvate. L-Phenylalanine + 2-Oxoglutarate <=> Phenylpyruvate + L-Glutamate (R00694, EC 2.6.1.1). Catalysed by aspartate aminotransferase: GM160_10045.
* Links 2-Oxoglutarate + L-Tyrosine and L-Glutamate + 3-(4-Hydroxyphenyl)pyruvate. L-Tyrosine + 2-Oxoglutarate <=> 3-(4-Hydroxyphenyl)pyruvate + L-Glutamate (R00734, EC 2.6.1.1). Catalysed by aspartate aminotransferase: GM160_10045.
* 2-Oxoglutarate => Succinyl-CoA. 2-Oxoglutarate + CoA + NAD+ <=> Succinyl-CoA + CO2 + NADH + H+ (R08549, EC 1.2.1.105). Catalysed by dihydrolipoyl dehydrogenase: lpdA (GM160_06200).
* 2-Oxoadipate => Glutaryl-CoA. 2-Oxoadipate + CoA + NAD+ <=> Glutaryl-CoA + CO2 + NADH + H+ (R01933, EC 1.2.1.-). Catalysed by dihydrolipoyl dehydrogenase: lpdA.
* Pyruvate => Acetyl-CoA. Pyruvate + CoA + NAD+ <=> Acetyl-CoA + CO2 + NADH + H+ (R00209, EC 1.2.1.104). Catalysed by pyruvate dehydrogenase E1 component: aceE (GM160_06190); dihydrolipoyl dehydrogenase: lpdA; pyruvate dehydrogenase E2 component (dihydrolipoyllysine-residue acetyltransferase): aceF (GM160_06195).
* 3-Methyl-2-oxobutanoic acid => 2-Methylpropanoyl-CoA. 3-Methyl-2-oxobutanoic acid + CoA + NAD+ <=> 2-Methylpropanoyl-CoA + CO2 + NADH + H+ (R01210, EC 1.2.1.25). Catalysed by dihydrolipoyl dehydrogenase: lpdA.
* 2-Oxobutanoate <=> (S)-2-Aminobutanoate. (S)-2-Aminobutanoate + 2-Oxoglutarate <=> 2-Oxobutanoate + L-Glutamate (R10991, EC 2.6.1.42). Catalysed by branched-chain amino acid aminotransferase: GM160_10725.
* (S)-3-Methyl-2-oxopentanoic acid => (S)-2-Methylbutanoyl-CoA. (S)-3-Methyl-2-oxopentanoic acid + CoA + NAD+ <=> (S)-2-Methylbutanoyl-CoA + CO2 + NADH + H+ (R03171, EC 1.2.1.25). Catalysed by dihydrolipoyl dehydrogenase: lpdA.
* Oxaloacetate <=> L-Aspartate. L-Aspartate + 2-Oxoglutarate <=> Oxaloacetate + L-Glutamate (R00355, EC 2.6.1.1). Catalysed by aspartate aminotransferase: GM160_10045.
* alpha-Isopropylmalate => (2R,3S)-3-Isopropylmalate. (2R,3S)-3-Isopropylmalate <=> alpha-Isopropylmalate (R10170, EC 4.2.1.33). Catalysed by 3-isopropylmalate/(R)-2-methylmalate dehydratase large subunit: leuC; 3-isopropylmalate/(R)-2-methylmalate dehydratase small subunit: leuD.
* (2R,3S)-3-Isopropylmalate => 4-Methyl-2-oxopentanoate. (2R,3S)-3-Isopropylmalate + NAD+ <=> 4-Methyl-2-oxopentanoate + CO2 + NADH + H+ (R10052, EC 1.1.1.85). Catalysed by 3-isopropylmalate dehydrogenase: leuB.
* 4-Methyl-2-oxopentanoate <=> L-Leucine. L-Leucine + 2-Oxoglutarate <=> 4-Methyl-2-oxopentanoate + L-Glutamate (R01090, EC 2.6.1.42). Catalysed by branched-chain amino acid aminotransferase: GM160_10725.
* 4-Methyl-2-oxopentanoate => 3-Methylbutanoyl-CoA. 4-Methyl-2-oxopentanoate + CoA + NAD+ <=> 3-Methylbutanoyl-CoA + CO2 + NADH + H+ (R01651, EC 1.2.1.25). Catalysed by dihydrolipoyl dehydrogenase: lpdA.
* 2-(2'-Methylthio)ethylmalic acid <=> 3-(2'-Methylthio)ethylmalic acid (R08620, EC 4.2.1.170). Catalysed by 3-isopropylmalate/(R)-2-methylmalate dehydratase large subunit: leuC.
* Links 2-Oxo-5-methylthiopentanoic acid and Homomethionine. 2-Oxo-5-methylthiopentanoic acid + L-Amino acid <=> Homomethionine + 2-Oxo acid (R08622, EC 2.6.1.-). Catalysed by branched-chain amino acid aminotransferase: GM160_10725.
* 2-(3'-Methylthio)propylmalic acid <=> 3-(3'-Methylthio)propylmalic acid (R08624, EC 4.2.1.170). Catalysed by 3-isopropylmalate/(R)-2-methylmalate dehydratase large subunit: leuC.
* Links 2-Oxo-6-methylthiohexanoic acid and Dihomomethionine. 2-Oxo-6-methylthiohexanoic acid + L-Amino acid <=> Dihomomethionine + 2-Oxo acid (R08626, EC 2.6.1.-). Catalysed by branched-chain amino acid aminotransferase: GM160_10725.
* 2-(4'-Methylthio)butylmalic acid <=> 3-(4'-Methylthio)butylmalic acid (R08628, EC 4.2.1.170). Catalysed by 3-isopropylmalate/(R)-2-methylmalate dehydratase large subunit: leuC.
* 2-(5'-Methylthio)pentylmalic acid <=> 3-(5'-Methylthio)pentylmalic acid (R08634, EC 4.2.1.170). Catalysed by 3-isopropylmalate/(R)-2-methylmalate dehydratase large subunit: leuC.
* 2-(6'-Methylthio)hexylmalic acid <=> 3-(6'-Methylthio)hexylmalic acid (R08641, EC 4.2.1.170). Catalysed by 3-isopropylmalate/(R)-2-methylmalate dehydratase large subunit: leuC.
* 2-(7'-Methylthio)heptylmalic acid <=> 3-(7'-Methylthio)heptylmalic acid (R08645, EC 4.2.1.170). Catalysed by 3-isopropylmalate/(R)-2-methylmalate dehydratase large subunit: leuC.

Name of this pathway: 2-Oxocarboxylic acid metabolism - Guyparkeria halophila
KEGG pathway ghl01210
Class: Pathway map

2-Oxocarboxylic acids, also called 2-oxo acids and alpha-keto acids, are the most elementary set of metabolites that includes pyruvate (2-oxopropanoate), 2-oxobutanoate, oxaloacetate (2-oxosuccinate) and 2-oxoglutarate. This diagram illustrates the architecture of chain extension and modification reaction modules for 2-oxocarboxylic acids. The chain extension module RM001 is a tricarboxylic pathway where acetyl-CoA derived carbon is used to extend the chain length by one. The chain modification modules RM002 (including RM032) and RM033, together with a reductive amination step (RC00006 or RC00036), generate basic and branched-chain amino acids, respectively. The modification module RM030 is used in the biosynthesis of glucosinolates, a class of plant secondary metabolites, for conversion to oxime followed by addition of thio-glucose moiety. Furthermore, the chain extension from 2-oxoadipate to 2-oxosuberate is followed by coenzyme B biosynthesis in methonogenic archaea.

Modules complete in this genome:
* Valine/isoleucine biosynthesis, pyruvate => valine / 2-oxobutanoate => isoleucine (M00019)
* Ornithine biosynthesis, glutamate => ornithine (M00028)
* Ectoine biosynthesis, aspartate => ectoine (M00033)
* Citrate cycle, first carbon oxidation, oxaloacetate => 2-oxoglutarate (M00010)
* Leucine biosynthesis, 2-oxoisovalerate => 2-oxoisocaproate (M00432)
* Pyruvate oxidation, pyruvate => acetyl-CoA (M00307)

Related pathways:
* Citrate cycle (TCA cycle); Arginine biosynthesis; Alanine, aspartate and glutamate metabolism; Glycine, serine and threonine metabolism; Cysteine and methionine metabolism; Valine, leucine and isoleucine biosynthesis; Lysine biosynthesis; Lysine degradation; Pyruvate metabolism; Propanoate metabolism; Methane metabolism
